A KEGG organism pathway
Organism: Burkholderia pseudomallei MSHR346 (Prokaryotes > Bacteria > Betaproteobacteria > Burkholderia)
Projected from a reference pathway through KEGG orthologs, so not all of it need apply to this organism.

Reactions:
* 1-Hydroxymethylnaphthalene => 1-Naphthaldehyde. 1-Hydroxymethylnaphthalene + NAD+ <=> 1-Naphthaldehyde + NADH + H+ (R06917, EC 1.1.1.1). Catalysed by S-(hydroxymethyl)glutathione dehydrogenase / alcohol dehydrogenase: GBP346_A0790; alcohol dehydrogenase, propanol-preferring: GBP346_B2044, GBP346_B2078; alcohol dehydrogenase: GBP346_A2168.
* (2-Naphthyl)methanol => 2-Naphthaldehyde. (2-Naphthyl)methanol + NAD+ <=> 2-Naphthaldehyde + NADH + H+ (R06927, EC 1.1.1.1). Catalysed by S-(hydroxymethyl)glutathione dehydrogenase / alcohol dehydrogenase: GBP346_A0790; alcohol dehydrogenase, propanol-preferring: GBP346_B2044, GBP346_B2078; alcohol dehydrogenase: GBP346_A2168.

Name of this pathway: Naphthalene degradation - Burkholderia pseudomallei MSHR346
KEGG pathway bpr00626
Class: Metabolism > Xenobiotics biodegradation and metabolism
